One subsystem of Barnesiella_intestinihominis_YIT_11860_SEED_model (LuisSoares/MMinte), a genome-scale metabolic model of Barnesiella intestinihominis YIT 11860: 17 reactions and 21 genes.
The model file names no subsystems; reactions are grouped by the subsystem or pathway that their identifiers have in BiGG, VMH, KEGG or MetaCyc, so a group may be only a fragment of its pathway.

1. maltose glucohydrolase, EC 3.2.1.20
   H2O + Maltose -> 2 D-Glucose  (cytosol_0)
   Genes: (fig|742726.3.peg.1197 or fig|742726.3.peg.689 or fig|742726.3.peg.2334) or (fig|742726.3.peg.696 or fig|742726.3.peg.1837 or fig|742726.3.peg.1154)

2. Amylomaltase (maltotetraose), EC 2.4.1.25, 2.4.1.8, 3.2.1.20
   Maltose + Maltotetraose <-> D-Glucose + Maltopentaose  (cytosol_0)
   Genes: fig|742726.3.peg.1440

3. cellotriose glucohydrolase, EC 3.2.1.74
   H2O + Cellotriose <-> D-Glucose + CELB  (cytosol_0)
   Genes: fig|742726.3.peg.40

4. 1,4-beta-D-Glucan glucohydrolase, EC 3.2.1.74
   H2O + Cellopentaose <-> D-Glucose + Cellotetraose  (cytosol_0)
   Genes: fig|742726.3.peg.40

5. 1,4-beta-D-Glucan glucohydrolase, EC 3.2.1.74
   H2O + Celloheptaose <-> D-Glucose + Cellohexaose  (cytosol_0)
   Genes: fig|742726.3.peg.40

6. Amylomaltase (maltopentaose), EC 2.4.1.25, 2.4.1.8, 3.2.1.20
   Maltose + Maltopentaose <-> D-Glucose + Maltohexaose  (cytosol_0)
   Genes: fig|742726.3.peg.1440

7. Amylomaltase (maltotriose), EC 2.4.1.25, 2.4.1.8, 3.2.1.20
   Maltose + Amylotriose <-> D-Glucose + Maltotetraose  (cytosol_0)
   Genes: fig|742726.3.peg.1440

8. 1,4-beta-D-Glucan glucohydrolase, EC 3.2.1.74
   H2O + Cellotetraose <-> D-Glucose + Cellotriose  (cytosol_0)
   Genes: fig|742726.3.peg.40

9. 1,4-beta-D-Glucan glucohydrolase, EC 3.2.1.74
   H2O + Cellohexaose <-> D-Glucose + Cellopentaose  (cytosol_0)
   Genes: fig|742726.3.peg.40

10. alpha,alpha-Trehalose-6-phosphate phosphoglucohydrolase, EC 3.2.1.122, 3.2.1.93
   D-glucose-6-phosphate + D-Glucose -> H2O + Trehalose 6-phosphate  (cytosol_0)
   Genes: unknown gene

11. Trehalose-6-phosphate phosphohydrolase, EC 3.1.3.12
   H2O + Trehalose 6-phosphate -> Phosphate + TRHL  (cytosol_0)
   Genes: fig|742726.3.peg.817

12. cellobiose glucohydrolase, EC 3.2.1.21
   H2O + CELB -> 2 beta-D-Glucose  (cytosol_0)
   Genes: fig|742726.3.peg.2336 or fig|742726.3.peg.2965 or fig|742726.3.peg.1374 or fig|742726.3.peg.44 or fig|742726.3.peg.470 or fig|742726.3.peg.42

13. cellobiose glucohydrolase, EC 3.2.1.21, 3.2.1.74
   H2O + CELB -> 2 D-Glucose  (cytosol_0)
   Genes: (fig|742726.3.peg.2336 or fig|742726.3.peg.2965 or fig|742726.3.peg.1374 or fig|742726.3.peg.44 or fig|742726.3.peg.470 or fig|742726.3.peg.42) or fig|742726.3.peg.40

14. UDPglucuronate 4-epimerase, EC 5.1.3.6
   UDPglucuronate <-> UDPgalacturonate  (cytosol_0)
   Genes: RefSeq.742726.3.ADLE01000001.CDS.447737.448150.rev or fig|742726.3.peg.418

15. 3 phospho D glyceroyl phosphate alpha D glucose 1 phosphate 6 phosphotransferase, EC 2.7.1.106
   H+ + Glucose-1-phosphate + 1,3-Bisphospho-D-glycerate <-> 3-Phosphoglycerate + alpha-D-glucose-1,6-biphosphate  (cytosol_0)
   Genes: fig|742726.3.peg.820

16. beta-D-Glucose 1-phosphate 1,6-phosphomutase, EC 5.4.2.6
   beta-D-Glucose 1-phosphate <-> beta-D-Glucose 6-phosphate  (cytosol_0)
   Genes: fig|742726.3.peg.699 or fig|742726.3.peg.699

17. GTP:alpha-D-glucose-1-phosphate guanylyltransferase, EC 2.7.7.34
   GTP + Glucose-1-phosphate <-> PPi + GDP-glucose  (cytosol_0)
   Genes: fig|742726.3.peg.711 or RefSeq.742726.3.ADLE01000001.CDS.795227.795967.fwd

Genes: fig|742726.3.peg.1197, fig|742726.3.peg.689, fig|742726.3.peg.2334, fig|742726.3.peg.696, fig|742726.3.peg.1837, fig|742726.3.peg.1154, fig|742726.3.peg.1440, fig|742726.3.peg.40, fig|742726.3.peg.2336, fig|742726.3.peg.2965, fig|742726.3.peg.1374, fig|742726.3.peg.44, fig|742726.3.peg.470, fig|742726.3.peg.42, RefSeq.742726.3.ADLE01000001.CDS.447737.448150.rev, fig|742726.3.peg.418, fig|742726.3.peg.817, fig|742726.3.peg.820, fig|742726.3.peg.699, fig|742726.3.peg.711, RefSeq.742726.3.ADLE01000001.CDS.795227.795967.fwd

Subsystem: Starch and sucrose metabolism